A KEGG organism pathway
Organism: Vibrio vulnificus MO6-24/O (Prokaryotes > Bacteria > other Gammaproteobacteria > Vibrio)
Genes are placed on KEGG's reference pathway by orthology. The organism may not use every step.
Only part of this genome's gene assignments is listed here.

Reactions:
1D-myo-Inositol 3-phosphate => myo-Inositol. 1D-myo-Inositol 3-phosphate + H2O <=> myo-Inositol + Orthophosphate (R01187, EC 3.1.3.25). Catalysed by myo-inositol-1(or 4)-monophosphatase: VVMO6_02442.
Inositol 1-phosphate => myo-Inositol. Inositol 1-phosphate + H2O <=> myo-Inositol + Orthophosphate (R01185, EC 3.1.3.25). Catalysed by myo-inositol-1(or 4)-monophosphatase: VVMO6_02442.
3-Oxopropanoate => Acetyl-CoA. 3-Oxopropanoate + CoA + NAD+ <=> Acetyl-CoA + CO2 + NADH + H+ (R00705, EC 1.2.1.18, 1.2.1.27). Catalysed by malonate-semialdehyde dehydrogenase (acetylating) / methylmalonate-semialdehyde dehydrogenase: VVMO6_03958.
3-Oxopropanoate => Acetyl-CoA. 3-Oxopropanoate + CoA + NADP+ <=> Acetyl-CoA + CO2 + NADPH + H+ (R00706, EC 1.2.1.18). Catalysed by malonate-semialdehyde dehydrogenase (acetylating) / methylmalonate-semialdehyde dehydrogenase: VVMO6_03958.
Glycerone phosphate => D-Glyceraldehyde 3-phosphate. D-Glyceraldehyde 3-phosphate <=> Glycerone phosphate (R01015, EC 5.3.1.1). Catalysed by triosephosphate isomerase (TIM): VVMO6_00288.
myo-Inositol 4-phosphate => myo-Inositol. myo-Inositol 4-phosphate + H2O <=> myo-Inositol + Orthophosphate (R01186, EC 3.1.3.25). Catalysed by myo-inositol-1(or 4)-monophosphatase: VVMO6_02442.

The pathway described above: Inositol phosphate metabolism - Vibrio vulnificus MO6-24/O
KEGG pathway vvm00562
Class: Metabolism > Carbohydrate metabolism
